One subsystem of SRR9219907.asm1 (Gibbons-Lab/2021_microbiome_course_data), a genome-scale metabolic model of an organism or community that the file does not name: 8 reactions and 8 genes.
The model file names no subsystems; reactions are grouped by the subsystem or pathway that their identifiers have in BiGG, VMH, KEGG or MetaCyc, so a group may be only a fragment of its pathway.

1. Anthranilate synthase 2, EC 4.1.3.27
   Chorismate + Ammonium → Anthranilate + H2O + H+ + Pyruvate  (cytosol)
   Genes: k141_116_23 or k141_790_13 or (k141_116_23 and k141_790_13) or (k141_790_12 and k141_790_13)

2. Prephenate transaminase
   L-Glutamate + H+ + Prephenate ⇌ L-Arogenate + 2-Oxoglutarate  (cytosol)
   Genes: k141_669_47

3. L-Arogenate hydro-lyase, EC 4.2.1.51, 4.2.1.91
   L-Arogenate → CO2 + H2O + L-Phenylalanine  (cytosol)
   Genes: k141_143_2

4. Phenylalanine racemase
   L-Phenylalanine ⇌ D-phenylalanine + 2 H+  (cytosol)

5. Quinate dehydrogenase  pyrroloquinoline quinone, EC 1.1.5.8, 1.1.99.25
   Pyrroloquinoline-quinone + Quinate ⇌ 3-Dehydroquinate + Reduced pyrroloquinoline-quinone  (cytosol)
   Genes: k141_113_16

6. Quinate dehydrogenase  NADP
   NADP+ + Quinate ⇌ 3-Dehydroquinate + H+ + NADPH  (cytosol)
   Genes: k141_1152_3

7. QSDH
   Pyrroloquinoline-quinone + Shikimate ⇌ 3-Dehydroshikimate + Reduced pyrroloquinoline-quinone  (cytosol)
   Genes: k141_113_16

8. SKDH_1
   3-Dehydroshikimate + H+ + NADH → NAD+ + Shikimate  (cytosol)
   Genes: k141_162_21

Subsystem: Phenylalanine, tyrosine and tryptophan biosynthesis